# Metabolic pathways - Neisseria elongata (part 6 of 6)
KEGG pathway nel01100
Organism: Neisseria elongata (Prokaryotes > Bacteria > Betaproteobacteria > Neisseria)
Genes are placed on KEGG's reference pathway by orthology. The organism may not use every step.

Further reactions
  NAD+ <=> NADP+. ATP + NAD+ <=> ADP + NADP+ (R00104, EC 2.7.1.23). Catalysed by NAD+ kinase: NELON_04720.
  NAD+ <=> Nicotinamide. NAD+ + Histone N6-acetyl-L-lysine + H2O <=> Nicotinamide + Histone-L-lysine + O-Acetyl-ADP-ribose + H+ (R10633, EC 2.3.1.286). Catalysed by NAD-dependent protein deacetylase/lipoamidase: NELON_02125.
  NAD+ <=> Nicotinamide. NAD+ + Protein N6-acetyl-L-lysine + H2O <=> Nicotinamide + Protein lysine + O-Acetyl-ADP-ribose + H+ (R10634, EC 2.3.1.286). Catalysed by NAD-dependent protein deacetylase/lipoamidase: NELON_02125.
  NAD+ <=> NADP+. NADPH + NAD+ + H+ <=> NADP+ + NADH + H+ (R13176, EC 7.1.1.1). Catalysed by proton-translocating NAD(P)+ transhydrogenase subunit alpha: pntA (NELON_06160); proton-translocating NAD(P)+ transhydrogenase subunit beta: pntB (NELON_06155).
  dGDP <=> dGTP. dGTP + Pyruvate <=> dGDP + Phosphoenolpyruvate (R01858, EC 2.7.1.40). Catalysed by pyruvate kinase: NELON_05250.
  dGDP <=> dGMP. ATP + dGMP <=> ADP + dGDP (R02090, EC 2.7.4.8). Catalysed by guanylate kinase: NELON_08905.
  dCDP <=> dCMP. ATP + dCMP <=> ADP + dCDP (R01665, EC 2.7.4.25). Catalysed by CMP/dCMP kinase: NELON_04775.
  L-Alanine <=> D-Alanine (R00401, EC 5.1.1.1). Catalysed by alanine racemase: alr (NELON_10110).
  4-Guanidinobutanamide <=> 4-Guanidinobutanoate. 4-Guanidinobutanamide + H2O <=> 4-Guanidinobutanoate + Ammonia (R03180, EC 3.5.1.4). Catalysed by amidase: NELON_09105.
  L-Arginine <=> D-Arginine (R00567, EC 5.1.1.10). Catalysed by amino-acid racemase: NELON_05515.
  Indole <=> L-Tryptophan. L-Serine + Indole <=> L-Tryptophan + H2O (R00674, EC 4.2.1.20). Catalysed by tryptophan synthase alpha chain: NELON_06770; tryptophan synthase beta chain: NELON_08785.
  Pyridoxal phosphate <=> Pyridoxamine phosphate. Pyridoxamine phosphate + H2O + Oxygen <=> Pyridoxal phosphate + Ammonia + Hydrogen peroxide (R00277, EC 1.4.3.5). Catalysed by pyridoxamine 5'-phosphate oxidase: NELON_03725.
  O-Phospho-L-serine <=> L-Cysteine. O-Phospho-L-serine + Hydrogen sulfide <=> L-Cysteine + Orthophosphate (R07274, EC 2.5.1.47). Catalysed by cysteine synthase: NELON_09465.
  dTTP <=> dTMP. dTTP + H2O <=> dTMP + Diphosphate (R11323, EC 3.6.1.-). Catalysed by nucleoside triphosphate pyrophosphatase: NELON_03010.
  Thymidine <=> dTMP. dTMP + H2O <=> Thymidine + Orthophosphate (R01569, EC 3.1.3.5). Catalysed by 5'-nucleotidase: NELON_05610; 5'/3'-nucleotidase: NELON_09775.
  7,8-Diaminononanoate <=> 8-Amino-7-(carboxyamino)nonanoate. 7,8-Diaminononanoate + CO2 <=> 8-Amino-7-(carboxyamino)nonanoate (R12933, EC 6.3.3.3). Catalysed by dethiobiotin synthetase: NELON_02375.
  Biotin <=> Biotinyl-5'-AMP. ATP + Biotin <=> Diphosphate + Biotinyl-5'-AMP (R01074, EC 6.3.4.15). Catalysed by biotin---[acetyl-CoA-carboxylase] ligase / type III pantothenate kinase: NELON_10895.
  Biotinyl-5'-AMP <=> Holo-[carboxylase]. Biotinyl-5'-AMP + Apo-[carboxylase] <=> AMP + Holo-[carboxylase] (R05145, EC 6.3.4.15). Catalysed by biotin---[acetyl-CoA-carboxylase] ligase / type III pantothenate kinase: NELON_10895.
  HCO3- <=> CO2. HCO3- + H+ <=> CO2 + H2O (R10092, EC 4.2.1.1). Catalysed by carbonic anhydrase: NELON_00350.
  Tetrahydrobiopterin <=> 7,8-Dihydrobiopterin. Tetrahydrobiopterin + NADP+ <=> 7,8-Dihydrobiopterin + NADPH + H+ (R11765, EC 1.5.1.3). Catalysed by dihydrofolate reductase: NELON_06690.
  Reduced FMN <=> FMN. Reduced FMN + NADP+ <=> FMN + NADPH + H+ (R05706, EC 1.5.1.38). Catalysed by FMN reductase (NADPH): NELON_00260.
  Reduced FMN <=> Prenylated FMNH2. Dimethylallyl phosphate + Reduced FMN <=> Prenylated FMNH2 + Orthophosphate (R11225, EC 2.5.1.129). Catalysed by flavin prenyltransferase: NELON_00495.
  S-(Hydroxymethyl)glutathione <=> S-Formylglutathione. S-(Hydroxymethyl)glutathione + NAD+ <=> S-Formylglutathione + NADH + H+ (R06983, EC 1.1.1.284). Catalysed by S-(hydroxymethyl)glutathione dehydrogenase / alcohol dehydrogenase: NELON_08170.
  S-Formylglutathione <=> Formate. S-Formylglutathione + H2O <=> Formate + Glutathione (R00527, EC 3.1.2.12). Catalysed by S-formylglutathione hydrolase: NELON_08165.
  Propanoate <=> Propanoyl phosphate. ATP + Propanoate <=> ADP + Propanoyl phosphate (R01353, EC 2.7.2.1). Catalysed by acetate kinase: NELON_02645.
  myo-Inositol 4-phosphate <=> myo-Inositol. myo-Inositol 4-phosphate + H2O <=> myo-Inositol + Orthophosphate (R01186, EC 3.1.3.25). Catalysed by myo-inositol-1(or 4)-monophosphatase: NELON_00115, NELON_05145, NELON_11710.
  4-Aminobutyraldehyde <=> 4-Aminobutanoate. 4-Aminobutyraldehyde + NADP+ + H2O <=> 4-Aminobutanoate + NADPH + H+ (R01986, EC 1.2.1.3). Catalysed by aldehyde dehydrogenase (NAD+): NELON_09695.
  4-Aminobutyraldehyde <=> 4-Aminobutanoate. 4-Aminobutyraldehyde + NAD+ + H2O <=> 4-Aminobutanoate + NADH + H+ (R02549, EC 1.2.1.3). Catalysed by aldehyde dehydrogenase (NAD+): NELON_09695.
  3,4-Dihydroxymandelaldehyde <=> 3,4-Dihydroxyphenylethyleneglycol. 3,4-Dihydroxyphenylethyleneglycol + NAD+ <=> 3,4-Dihydroxymandelaldehyde + NADH + H+ (R04880, EC 1.1.1.1). Catalysed by S-(hydroxymethyl)glutathione dehydrogenase / alcohol dehydrogenase: NELON_08170; alcohol dehydrogenase, propanol-preferring: adhP.
  L-Glutamate 5-semialdehyde <=> L-Glutamate. L-Glutamate 5-semialdehyde + NAD+ + H2O <=> L-Glutamate + NADH + H+ (R00245, EC 1.2.1.88). Catalysed by RHH-type transcriptional regulator, proline utilization regulon repressor / proline dehydrogenase / delta 1-pyrroline-5-carboxylate dehydrogenase: NELON_08805.
  sn-Glycerol 3-phosphate <=> Glycerone phosphate. sn-Glycerol 3-phosphate + NAD+ <=> Glycerone phosphate + NADH + H+ (R00842, EC 1.1.1.94). Catalysed by glycerol-3-phosphate dehydrogenase (NAD(P)+): NELON_11365.
  sn-Glycerol 3-phosphate <=> Glycerone phosphate. sn-Glycerol 3-phosphate + NADP+ <=> Glycerone phosphate + NADPH + H+ (R00844, EC 1.1.1.94). Catalysed by glycerol-3-phosphate dehydrogenase (NAD(P)+): NELON_11365.
  1-Organyl-2-lyso-sn-glycero-3-phosphocholine <=> 1-Radyl-2-acyl-sn-glycero-3-phosphocholine. 1-Radyl-2-acyl-sn-glycero-3-phosphocholine + H2O <=> 1-Organyl-2-lyso-sn-glycero-3-phosphocholine + Carboxylate (R07387, EC 3.1.1.4). Catalysed by phospholipase A1/A2: NELON_09860.
  1,2-Diacyl-sn-glycerol <=> Phosphatidate. ATP + 1,2-Diacyl-sn-glycerol <=> ADP + Phosphatidate (R02240, EC 2.7.1.107). Catalysed by diacylglycerol kinase (ATP): NELON_09670.
  CDP-diacylglycerol <=> Phosphatidylglycerophosphate. CDP-diacylglycerol + sn-Glycerol 3-phosphate <=> CMP + Phosphatidylglycerophosphate (R01801, EC 2.7.8.5). Catalysed by CDP-diacylglycerol---glycerol-3-phosphate 3-phosphatidyltransferase: NELON_06540.
  Phosphatidylglycerophosphate <=> Phosphatidylglycerol. Phosphatidylglycerophosphate + H2O <=> Phosphatidylglycerol + Orthophosphate (R02029, EC 3.1.3.27). Catalysed by phosphatidylglycerophosphatase A: NELON_00660.
  CDP-diacylglycerol + Phosphatidylglycerol <=> Cardiolipin. Phosphatidylglycerol + CDP-diacylglycerol <=> Cardiolipin + CMP (R02030, EC 2.7.8.41). Catalysed by cardiolipin synthase (CMP-forming): NELON_02505.
  Cardiolipin <=> Phosphatidylglycerol. 2 Phosphatidylglycerol <=> Cardiolipin + Glycerol (R07390, EC 2.7.8.-). Catalysed by cardiolipin synthase A/B: NELON_03660.
  Cardiolipin <=> Phosphatidylglycerol. Phosphatidylglycerol + Phosphatidylethanolamine <=> Cardiolipin + Ethanolamine (R11062, EC 2.7.8.-). Catalysed by cardiolipin synthase C: NELON_02515.
  D-Glucose 6-phosphate <=> D-Glucose. ATP + D-Glucose <=> ADP + D-Glucose 6-phosphate (R00299, EC 2.7.1.2). Catalysed by glucokinase: NELON_03085.
  D-Glucose 6-phosphate <=> D-Fructose 6-phosphate (R00771, EC 5.3.1.9). Catalysed by glucose-6-phosphate isomerase: NELON_03095.
  Cys-Gly <=> Glycine + L-Cysteine. Cys-Gly + H2O <=> L-Cysteine + Glycine (R00899, EC 3.4.11.1, 3.4.11.2). Catalysed by leucyl aminopeptidase: NELON_02115; aminopeptidase N: pepN (NELON_02340).
  Glutathione <=> R-S-Glutathione. RX + Glutathione <=> Halide + R-S-Glutathione (R03522, EC 2.5.1.18). Catalysed by glutathione S-transferase: NELON_03850.
  R-S-Cysteinylglycine <=> S-Substituted L-cysteine. R-S-Cysteinylglycine + H2O <=> S-Substituted L-cysteine + Glycine (R04951, EC 3.4.11.1, 3.4.11.2). Catalysed by leucyl aminopeptidase: NELON_02115; aminopeptidase N: pepN.
  Glutathione disulfide <=> Glutathione. 2 Glutathione + ROOH <=> Glutathione disulfide + H2O + ROH (R12578, EC 1.11.1.27). Catalysed by glutathione-dependent peroxiredoxin: NELON_03255.
  Nitroalkane <=> Nitrite. Ethylnitronate + Oxygen + Reduced FMN <=> Acetaldehyde + Nitrite + FMN + H2O (R00025, EC 1.13.12.16). Catalysed by nitronate monooxygenase: NELON_11615.
  Peptide <=> L-Proline. Peptide + H2O <=> L-Proline + Peptide (R00135, EC 3.4.11.5). Catalysed by proline iminopeptidase: NELON_07815.
  4-Hydroxy-2-oxoglutarate <=> Glyoxylate. 4-Hydroxy-2-oxoglutarate <=> Pyruvate + Glyoxylate (R00470, EC 4.1.3.42). Catalysed by 2-dehydro-3-deoxyphosphogluconate aldolase / (4S)-4-hydroxy-2-oxoglutarate aldolase: NELON_03055.
  L-Asparagine <=> L-Aspartate. L-Asparagine + H2O <=> L-Aspartate + Ammonia (R00485, EC 3.5.1.1). Catalysed by L-asparaginase: NELON_07280.
  ITP <=> IMP. ITP + H2O <=> IMP + Diphosphate (R00720, EC 3.6.1.66). Catalysed by XTP/dITP diphosphohydrolase: NELON_08020.
  ITP <=> IDP. ATP + IDP <=> ADP + ITP (R00722, EC 2.7.4.6). Catalysed by nucleoside-diphosphate kinase: NELON_04795.
  Ethanol <=> Acetaldehyde. Ethanol + NAD+ <=> Acetaldehyde + NADH + H+ (R00754, EC 1.1.1.1). Catalysed by S-(hydroxymethyl)glutathione dehydrogenase / alcohol dehydrogenase: NELON_08170; alcohol dehydrogenase, propanol-preferring: adhP.
  ADP-ribose <=> D-Ribose 5-phosphate. ADP-ribose + H2O <=> AMP + D-Ribose 5-phosphate (R01054, EC 3.6.1.13, 3.6.1.-). Catalysed by ADP-ribose diphosphatase: NELON_08880.
  O-Acetyl-L-homoserine <=> L-Homocysteine. O-Acetyl-L-homoserine + Hydrogen sulfide <=> L-Homocysteine + Acetate (R01287, EC 2.5.1.49). Catalysed by O-acetylhomoserine (thiol)-lyase: NELON_08385.
  Acyl-[acyl-carrier protein] <=> trans-2,3-Dehydroacyl-[acyl-carrier protein]. Acyl-[acyl-carrier protein] + NADP+ <=> trans-2,3-Dehydroacyl-[acyl-carrier protein] + NADPH + H+ (R01404, EC 1.3.1.10). Catalysed by enoyl-[acyl-carrier protein] reductase I: NELON_10485.
  Deoxycytidine <=> dCMP. dCMP + H2O <=> Deoxycytidine + Orthophosphate (R01664, EC 3.1.3.5). Catalysed by 5'-nucleotidase: NELON_05610; 5'/3'-nucleotidase: NELON_09775.
  Pyridoxal <=> Pyridoxamine. Pyridoxamine + H2O + Oxygen <=> Pyridoxal + Ammonia + Hydrogen peroxide (R01710, EC 1.4.3.5). Catalysed by pyridoxamine 5'-phosphate oxidase: NELON_03725.
  Pyridoxal <=> Pyridoxine. Pyridoxine + Oxygen <=> Pyridoxal + Hydrogen peroxide (R01711, EC 1.4.3.5). Catalysed by pyridoxamine 5'-phosphate oxidase: NELON_03725.
  (R)-S-Lactoylglutathione <=> (R)-Lactate. (R)-S-Lactoylglutathione + H2O <=> Glutathione + (R)-Lactate (R01736, EC 3.1.2.6). Catalysed by hydroxyacylglutathione hydrolase: NELON_02310, NELON_05445.
  O-Acetyl-L-homoserine <=> L-Homoserine. Acetyl-CoA + L-Homoserine <=> CoA + O-Acetyl-L-homoserine (R01776, EC 2.3.1.31). Catalysed by homoserine O-acetyltransferase/O-succinyltransferase: metX.
  O-Acetyl-L-homoserine <=> L-Homocysteine. O-Acetyl-L-homoserine + Thiosulfate + Thioredoxin + H+ <=> L-Homocysteine + Sulfite + Thioredoxin disulfide + Acetate (R02026). Catalysed by O-acetylhomoserine (thiol)-lyase: NELON_08385.
  Imidazole-4-acetaldehyde <=> Imidazole-4-acetate. Imidazole-4-acetaldehyde + NAD+ + H2O <=> Imidazole-4-acetate + NADH + H+ (R04065, EC 1.2.1.3). Catalysed by aldehyde dehydrogenase (NAD+): NELON_09695.
  (S)-Lactaldehyde <=> (S)-Lactate. (S)-Lactaldehyde + NAD+ + H2O <=> (S)-Lactate + NADH + H+ (R01446, EC 1.2.1.22). Catalysed by lactaldehyde dehydrogenase / glycolaldehyde dehydrogenase: NELON_11620.
  Arachidonate <=> Phosphatidylcholine. Phosphatidylcholine + H2O <=> 1-Acyl-sn-glycero-3-phosphocholine + Arachidonate (R01317, EC 3.1.1.4). Catalysed by phospholipase A1/A2: NELON_09860.
  Nicotinamide-beta-riboside <=> Nicotinamide D-ribonucleotide. Nicotinamide D-ribonucleotide + H2O <=> Nicotinamide-beta-riboside + Orthophosphate (R02323, EC 3.1.3.5). Catalysed by 5'-nucleotidase: NELON_05610; 5'/3'-nucleotidase: NELON_09775.
  Nicotinamide D-ribonucleotide <=> NAD+. ATP + Nicotinamide D-ribonucleotide <=> Diphosphate + NAD+ (R00137, EC 2.7.7.18). Catalysed by nicotinate-nucleotide adenylyltransferase: NELON_00355.
  Nicotinamide D-ribonucleotide <=> Nicotinate D-ribonucleotide. Nicotinamide D-ribonucleotide + H2O <=> Nicotinate D-ribonucleotide + Ammonia (R02322, EC 3.5.1.42). Catalysed by nicotinamide-nucleotide amidase: NELON_01550.
  Deoxyuridine <=> dUMP. dUMP + H2O <=> Deoxyuridine + Orthophosphate (R02102, EC 3.1.3.5). Catalysed by 5'-nucleotidase: NELON_05610; 5'/3'-nucleotidase: NELON_09775.
  (R)-S-Lactoylglutathione <=> Methylglyoxal. (R)-S-Lactoylglutathione <=> Glutathione + Methylglyoxal (R02530, EC 4.4.1.5). Catalysed by lactoylglutathione lyase: NELON_06170.
  beta-D-Fructose 6-phosphate <=> alpha-D-Glucose 6-phosphate. alpha-D-Glucose 6-phosphate <=> beta-D-Fructose 6-phosphate (R02740, EC 5.3.1.9). Catalysed by glucose-6-phosphate isomerase: NELON_03095.
  3-Oxoacyl-[acyl-carrier protein] <=> (3R)-3-Hydroxyacyl-[acyl-carrier protein]. (3R)-3-Hydroxyacyl-[acyl-carrier protein] + NADP+ <=> 3-Oxoacyl-[acyl-carrier protein] + NADPH + H+ (R02767, EC 1.1.1.100). Catalysed by 3-oxoacyl-[acyl-carrier protein] reductase: fabG.
  (3R)-3-Hydroxyacyl-[acyl-carrier protein] <=> trans-2,3-Dehydroacyl-[acyl-carrier protein]. (3R)-3-Hydroxyacyl-[acyl-carrier protein] <=> trans-2,3-Dehydroacyl-[acyl-carrier protein] + H2O (R10208, EC 4.2.1.59). Catalysed by 3-hydroxyacyl-[acyl-carrier protein] dehydratase / trans-2-decenoyl-[acyl-carrier protein] isomerase: NELON_03810; 3-hydroxyacyl-[acyl-carrier-protein] dehydratase: NELON_09615.
  UDP-N-acetylmuramoyl-L-alanine <=> UDP-N-acetylmuramoyl-L-alanyl-D-glutamate. ATP + UDP-N-acetylmuramoyl-L-alanine + D-Glutamate <=> ADP + Orthophosphate + UDP-N-acetylmuramoyl-L-alanyl-D-glutamate (R02783, EC 6.3.2.9). Catalysed by UDP-N-acetylmuramoylalanine--D-glutamate ligase: murD (NELON_02890).
  UDP-N-acetylmuramoyl-L-alanyl-gamma-D-glutamyl-L-lysine <=> UDPMurNAc(oyl-L-Ala-D-gamma-Glu-L-Lys-D-Ala-D-Ala). ATP + UDP-N-acetylmuramoyl-L-alanyl-gamma-D-glutamyl-L-lysine + D-Alanyl-D-alanine <=> ADP + Orthophosphate + UDPMurNAc(oyl-L-Ala-D-gamma-Glu-L-Lys-D-Ala-D-Ala) (R04573, EC 6.3.2.10). Catalysed by UDP-N-acetylmuramoyl-tripeptide--D-alanyl-D-alanine ligase: NELON_02860.
  UDPMurNAc(oyl-L-Ala-D-gamma-Glu-L-Lys-D-Ala-D-Ala) <=> MurAc(oyl-L-Ala-D-gamma-Glu-L-Lys-D-Ala-D-Ala)-diphospho-undecaprenol. UDPMurNAc(oyl-L-Ala-D-gamma-Glu-L-Lys-D-Ala-D-Ala) + di-trans,poly-cis-Undecaprenyl phosphate <=> UMP + MurAc(oyl-L-Ala-D-gamma-Glu-L-Lys-D-Ala-D-Ala)-diphospho-undecaprenol (R05629, EC 2.7.8.13). Catalysed by phospho-N-acetylmuramoyl-pentapeptide-transferase: NELON_02880.
  MurAc(oyl-L-Ala-D-gamma-Glu-L-Lys-D-Ala-D-Ala)-diphospho-undecaprenol <=> Undecaprenyl-diphospho-N-acetylmuramoyl-(N-acetylglucosamine)-L-alanyl-gamma-D-glutamyl-L-lysyl-D-alanyl-D-alanine. MurAc(oyl-L-Ala-D-gamma-Glu-L-Lys-D-Ala-D-Ala)-diphospho-undecaprenol + UDP-N-acetyl-alpha-D-glucosamine <=> Undecaprenyl-diphospho-N-acetylmuramoyl-(N-acetylglucosamine)-L-alanyl-gamma-D-glutamyl-L-lysyl-D-alanyl-D-alanine + UDP (R05662, EC 2.4.1.227). Catalysed by UDP-N-acetylglucosamine--N-acetylmuramyl-(pentapeptide) pyrophosphoryl-undecaprenol N-acetylglucosamine transferase: NELON_02900.
  XTP <=> Xanthosine 5'-phosphate. XTP + H2O <=> Xanthosine 5'-phosphate + Diphosphate (R02720, EC 3.6.1.66). Catalysed by XTP/dITP diphosphohydrolase: NELON_08020.
  Pantetheine <=> Pantetheine 4'-phosphate. ATP + Pantetheine <=> ADP + Pantetheine 4'-phosphate (R02971, EC 2.7.1.33). Catalysed by biotin---[acetyl-CoA-carboxylase] ligase / type III pantothenate kinase: NELON_10895.
  UDP-N-acetylmuramoyl-L-alanine <=> UDP-N-acetylmuramate. ATP + UDP-N-acetylmuramate + L-Alanine <=> ADP + Orthophosphate + UDP-N-acetylmuramoyl-L-alanine (R03193, EC 6.3.2.8). Catalysed by UDP-N-acetylmuramate--alanine ligase: murC (NELON_02910).
  4-Trimethylammoniobutanal <=> 4-Trimethylammoniobutanoate. 4-Trimethylammoniobutanal + NAD+ + H2O <=> 4-Trimethylammoniobutanoate + NADH + H+ (R03283, EC 1.2.1.3). Catalysed by aldehyde dehydrogenase (NAD+): NELON_09695.
  3-Hydroxyphenylacetate <=> 3,4-Dihydroxyphenylacetate. 3-Hydroxyphenylacetate + Oxygen + NADH + H+ <=> 3,4-Dihydroxyphenylacetate + NAD+ + H2O (R03299, EC 1.14.14.9). Catalysed by flavin reductase (NADH): NELON_00345.
  2-Carboxy-2,5-dihydro-5-oxofuran-2-acetate <=> 2-Oxo-2,3-dihydrofuran-5-acetate. 2-Carboxy-2,5-dihydro-5-oxofuran-2-acetate <=> 2-Oxo-2,3-dihydrofuran-5-acetate + CO2 (R03470, EC 4.1.1.44). Catalysed by 4-carboxymuconolactone decarboxylase: NELON_10245.
  3'-AMP <=> Adenosine. 3'-AMP + H2O <=> Adenosine + Orthophosphate (R01562, EC 3.1.3.6). Catalysed by 5'/3'-nucleotidase: NELON_09775.
  3'-UMP <=> Uridine. 3'-UMP + H2O <=> Uridine + Orthophosphate (R01877, EC 3.1.3.6). Catalysed by 5'/3'-nucleotidase: NELON_09775.
  Carbamate <=> Carbamoyl phosphate. ATP + Carbamate <=> ADP + Carbamoyl phosphate (R01395, EC 6.3.5.5). Catalysed by carbamoyl-phosphate synthase large subunit: carB; carbamoyl-phosphate synthase small subunit: NELON_02575.
  D-Allose 6-phosphate <=> D-Allulose 6-phosphate (R09030, EC 5.3.1.6). Catalysed by ribose 5-phosphate isomerase B: NELON_01000.
  Linoleate <=> Phosphatidylcholine. Phosphatidylcholine + H2O <=> 1-Acyl-sn-glycero-3-phosphocholine + Linoleate (R07064, EC 3.1.1.4). Catalysed by phospholipase A1/A2: NELON_09860.
  Glutaminyl-tRNA <=> L-Glutamine. ATP + L-Glutamine + tRNA(Gln) <=> AMP + Diphosphate + Glutaminyl-tRNA (R03652, EC 6.1.1.18). Catalysed by glutaminyl-tRNA synthetase: NELON_08650.
  Phylloquinone <=> Phylloquinol. Phylloquinone + NADH + H+ <=> Phylloquinol + NAD+ (R03816, EC 1.6.5.2). Catalysed by NAD(P)H dehydrogenase (quinone): NELON_09350.
  Glutaminyl-tRNA <=> L-Glutamyl-tRNA(Gln). Glutaminyl-tRNA + L-Glutamate + Orthophosphate + ADP <=> L-Glutamyl-tRNA(Gln) + L-Glutamine + ATP + H2O (R03905, EC 6.3.5.7). Catalysed by aspartyl-tRNA(Asn)/glutamyl-tRNA(Gln) amidotransferase subunit A: NELON_06255; aspartyl-tRNA(Asn)/glutamyl-tRNA(Gln) amidotransferase subunit B: gatB (NELON_06270); aspartyl-tRNA(Asn)/glutamyl-tRNA(Gln) amidotransferase subunit C: NELON_06235.
  3'-CMP <=> Cytidine. 3'-CMP + H2O <=> Cytidine + Orthophosphate (R02370, EC 3.1.3.6). Catalysed by 5'/3'-nucleotidase: NELON_09775.
  5-Hydroxyindoleacetaldehyde <=> 5-Hydroxyindoleacetate. 5-Hydroxyindoleacetaldehyde + NAD+ + H2O <=> 5-Hydroxyindoleacetate + H+ + NADH (R04903, EC 1.2.1.3). Catalysed by aldehyde dehydrogenase (NAD+): NELON_09695.
  Selenohomocysteine <=> L-Selenomethionine. Selenohomocysteine + 5-Methyltetrahydropteroyltri-L-glutamate <=> L-Selenomethionine + Tetrahydropteroyltri-L-glutamate (R09365, EC 2.1.1.14). Catalysed by 5-methyltetrahydropteroyltriglutamate--homocysteine methyltransferase: NELON_01280.
  L-Selenomethionine <=> Selenomethionyl-tRNA(Met). ATP + L-Selenomethionine + tRNA(Met) <=> AMP + Diphosphate + Selenomethionyl-tRNA(Met) (R04773, EC 6.1.1.10). Catalysed by methionyl-tRNA synthetase: NELON_05210.
  Guanosine 3'-phosphate <=> Guanosine. Guanosine 3'-phosphate + H2O <=> Guanosine + Orthophosphate (R02148, EC 3.1.3.6). Catalysed by 5'/3'-nucleotidase: NELON_09775.
  trans-3-Chloroacrylic acid <=> trans-3-Chloroallyl aldehyde. trans-3-Chloroallyl aldehyde + H2O <=> trans-3-Chloroacrylic acid + 2 H+ (R05237, EC 1.2.1.3). Catalysed by aldehyde dehydrogenase (NAD+): NELON_09695.
  trans-3-Chloroallyl aldehyde <=> trans-3-Chloro-2-propene-1-ol. trans-3-Chloro-2-propene-1-ol + NAD+ <=> trans-3-Chloroallyl aldehyde + NADH + H+ (R05233, EC 1.1.1.1). Catalysed by S-(hydroxymethyl)glutathione dehydrogenase / alcohol dehydrogenase: NELON_08170; alcohol dehydrogenase, propanol-preferring: adhP.
  cis-3-Chloroacrylic acid <=> cis-3-Chloroallyl aldehyde. cis-3-Chloroallyl aldehyde + H2O <=> cis-3-Chloroacrylic acid + 2 H+ (R05238, EC 1.2.1.3). Catalysed by aldehyde dehydrogenase (NAD+): NELON_09695.
  cis-3-Chloroallyl aldehyde <=> cis-3-Chloro-2-propene-1-ol. cis-3-Chloro-2-propene-1-ol + NAD+ <=> cis-3-Chloroallyl aldehyde + NADH + H+ (R05234, EC 1.1.1.1). Catalysed by S-(hydroxymethyl)glutathione dehydrogenase / alcohol dehydrogenase: NELON_08170; alcohol dehydrogenase, propanol-preferring: adhP.
  Chloroacetic acid <=> Chloroacetaldehyde. Chloroacetaldehyde + NAD+ + H2O <=> Chloroacetic acid + NADH + H+ (R05286, EC 1.2.1.3). Catalysed by aldehyde dehydrogenase (NAD+): NELON_09695.
  1-(1-Alkenyl)-sn-glycero-3-phosphoethanolamine <=> O-1-Alk-1-enyl-2-acyl-sn-glycero-3-phosphoethanolamine. O-1-Alk-1-enyl-2-acyl-sn-glycero-3-phosphoethanolamine + H2O <=> 1-(1-Alkenyl)-sn-glycero-3-phosphoethanolamine + Carboxylate (R07379, EC 3.1.1.4). Catalysed by phospholipase A1/A2: NELON_09860.
  FADH2 <=> FAD. FADH2 + NAD+ <=> FAD + NADH + H+ (R09748, EC 1.5.1.36). Catalysed by flavin reductase (NADH): NELON_00345.
  Reduced riboflavin <=> Riboflavin. Reduced riboflavin + NAD+ <=> Riboflavin + NADH + H+ (R09750, EC 1.5.1.36). Catalysed by flavin reductase (NADH): NELON_00345.
  Propan-2-ol <=> Acetone. Propan-2-ol + NAD+ <=> Acetone + NADH + H+ (R10703, EC 1.1.1.-). Catalysed by alcohol dehydrogenase: NELON_10650.
  L-Allothreonine <=> L-2-Amino-3-oxobutanoic acid. L-Allothreonine + NADP+ <=> L-2-Amino-3-oxobutanoic acid + NADPH + H+ (R10851, EC 1.1.1.381). Catalysed by 3-hydroxy acid dehydrogenase / malonic semialdehyde reductase: NELON_07200.
  (S)-2-Aminobutanoate <=> 2-Oxobutanoate. (S)-2-Aminobutanoate + 2-Oxoglutarate <=> 2-Oxobutanoate + L-Glutamate (R10991, EC 2.6.1.42). Catalysed by branched-chain amino acid aminotransferase: NELON_07090.
  (S)-2-Aminobutanoate <=> gamma-L-Glutamyl-L-2-aminobutyrate. ATP + L-Glutamate + (S)-2-Aminobutanoate <=> ADP + Orthophosphate + gamma-L-Glutamyl-L-2-aminobutyrate (R10993, EC 6.3.2.2). Catalysed by glutamate---cysteine ligase: NELON_05480.
  gamma-L-Glutamyl-L-2-aminobutyrate <=> Ophthalmate. ATP + gamma-L-Glutamyl-L-2-aminobutyrate + Glycine <=> ADP + Orthophosphate + Ophthalmate (R10994, EC 6.3.2.3). Catalysed by glutathione synthase: NELON_09675.
  H. pylori KDO2-lipid IVA <=> Stearoyl-KDO2-lipid IVA. Octadecanoyl-[acyl-carrier protein] + H. pylori KDO2-lipid IVA <=> Stearoyl-KDO2-lipid IVA + Acyl-carrier protein (R12193, EC 2.3.1.-). Catalysed by Kdo2-lipid IVA lauroyltransferase/acyltransferase: NELON_00750, NELON_05385.
  Acyl-[acyl-carrier protein] <=> Acyl phosphate. Acyl-[acyl-carrier protein] + Orthophosphate <=> Acyl phosphate + Acyl-carrier protein (R12240, EC 2.3.1.274). Catalysed by phosphate acyltransferase: NELON_02610.
  Acyl-[acyl-carrier protein] + Malonyl-[acyl-carrier protein] <=> 3-Oxoacyl-[acyl-carrier protein] + CO2 + Acyl-carrier protein (R02768, EC 2.3.1.179, 2.3.1.41). Catalysed by 3-oxoacyl-[acyl-carrier-protein] synthase I: NELON_03315, NELON_03805; 3-oxoacyl-[acyl-carrier-protein] synthase II: NELON_01670, NELON_03295.

Other genes on the map
  NELON_10700: cbb3-type cytochrome c oxidase subunit II [K00405]
  NELON_10690: cytochrome oxidase subunit III [K00406]
  NELON_10695: cytochrome C oxidase subunit IV [K00407]
  NELON_01730: ubiquinol-cytochrome C reductase [K00411; EC 7.1.1.8]
  NELON_01725: cytochrome B [K00412]
  NELON_01720: cytochrome C [K00413]
  NELON_00320: ATP synthase subunit A [K02108]
  NELON_00310: ATP synthase subunit B [K02109]
  NELON_00315: ATP synthase F0F1 subunit C [K02110]
  NELON_00300: ATP F0F1 synthase subunit alpha [K02111; EC 7.1.2.2, 7.2.2.1]
  NELON_00290: ATP synthase F0F1 subunit beta [K02112; EC 7.1.2.2, 7.2.2.1]
  NELON_00305: ATP synthase F0F1 subunit delta [K02113]
  NELON_00285: ATP synthase subunit epsilon [K02114]
  NELON_00295: ATP F0F1 synthase subunit gamma [K02115]
  NELON_00915: RfaC [K02841; EC 2.4.99.23]
  NELON_06560: ADP-heptose--LPS heptosyltransferase [K02843; EC 2.4.99.24]
  NELON_10635: hypothetical protein [K02849; EC 2.4.99.25]
  NELON_02845: penicillin-binding protein [K03587; EC 3.4.16.4]
  NELON_01535: peptidoglycan transglycosylase [K03814; EC 2.4.99.28]
  NELON_09905: peptidase [K05366; EC 2.4.99.28, 3.4.16.4]
  NELON_06210: penicillin-binding protein [K05515; EC 3.4.16.4]
  NELON_07950: cytochrome C550 [K07258; EC 3.4.16.4]
  NELON_01255: peptidase S13 [K07259; EC 3.4.16.4, 3.4.21.-]
  NELON_06980: hypothetical protein [K21162]
  NELON_11195: Sterol-binding domain protein [K24843]

Modules complete in this genome
  Valine/isoleucine biosynthesis, pyruvate => valine / 2-oxobutanoate => isoleucine (M00019)
  Cysteine biosynthesis, serine => cysteine (M00021)
  Tryptophan biosynthesis, chorismate => tryptophan (M00023)
  Phenylalanine biosynthesis, chorismate => phenylpyruvate => phenylalanine (M00024)
  Tyrosine biosynthesis, chorismate => HPP => tyrosine (M00025)
  Tetrahydrofolate biosynthesis, GTP => THF (M00126)
  Histidine biosynthesis, PRPP => histidine (M00026)
  Ornithine biosynthesis, glutamate => ornithine (M00028)
  De novo purine biosynthesis, PRPP + glutamine => IMP (M00048)
  Adenine ribonucleotide biosynthesis, IMP => ADP,ATP (M00049)
  Guanine ribonucleotide biosynthesis, IMP => GDP,GTP (M00050)
  De novo pyrimidine biosynthesis, glutamine (+ PRPP) => UMP (M00051)
  Pyrimidine ribonucleotide biosynthesis, UMP => UDP/UTP,CDP/CTP (M00052)
  Deoxyribonucleotide biosynthesis, ADP/GDP/CDP/UDP => dATP/dGTP/dCTP/dUTP (M00053)
  beta-Oxidation, acyl-CoA synthesis (M00086)
  CMP-KDO biosynthesis, ribulose-5P => CMP-KDO (M00063)
  C1-unit interconversion, prokaryotes (M00140)
  NADH:quinone oxidoreductase, prokaryotes (M00144)
  Succinate dehydrogenase, prokaryotes (M00149)
  Citrate cycle, first carbon oxidation, oxaloacetate => 2-oxoglutarate (M00010)
  Citrate cycle, second carbon oxidation, 2-oxoglutarate => oxaloacetate (M00011)
  Glyoxylate cycle (M00012)
  Glycolysis, core module involving three-carbon compounds (M00002)
  Pentose phosphate pathway (Pentose phosphate cycle) (M00004)
  PRPP biosynthesis, ribose-5P => PRPP (M00005)
  Pentose phosphate pathway, oxidative phase, glucose-6P => ribulose-5P (M00006)
  NAD biosynthesis, aspartate => quinolinate => NAD (M00115)
  Glutathione biosynthesis, glutamate => glutathione (M00118)
  Pentose phosphate pathway, non-oxidative phase, fructose-6P => ribose-5P (M00007)
  Entner-Doudoroff pathway, glucose-6P => glyceraldehyde-3P + pyruvate (M00008)
  Citrate cycle (TCA cycle, Krebs cycle) (M00009)
  Proline biosynthesis, glutamate => proline (M00015)
  Lysine biosynthesis, succinyl-DAP pathway, aspartate => lysine (M00016)
  Threonine biosynthesis, aspartate => homoserine => threonine (M00018)
  Coenzyme A biosynthesis, pantothenate => CoA (M00120)
  Heme biosynthesis, plants and bacteria, glutamate => heme (M00121)
  Cytochrome bc1 complex respiratory unit (M00151)
  UDP-Glc biosynthesis, Glc => UDP-Glc (M00549)
  Galactose degradation, Leloir pathway, galactose => alpha-D-glucose-1P (M00632)
  UDP-Gal biosynthesis, Gal => UDP-Gal (M00554)
  Isoleucine biosynthesis, threonine => 2-oxobutanoate => isoleucine (M00570)
  Pimeloyl-ACP biosynthesis, BioC-BioH pathway, malonyl-ACP => pimeloyl-ACP (M00572)
  F-type ATPase, prokaryotes and chloroplasts (M00157)
  Phosphate acetyltransferase-acetate kinase pathway, acetyl-CoA => acetate (M00579)
  Leucine biosynthesis, 2-oxoisovalerate => 2-oxoisocaproate (M00432)
  Fatty acid biosynthesis, initiation (M00082)
  Fatty acid biosynthesis, elongation (M00083)
  Pyruvate oxidation, pyruvate => acetyl-CoA (M00307)
  Phosphatidylethanolamine (PE) biosynthesis, PA => PS => PE (M00093)
  Arginine biosynthesis, ornithine => arginine (M00844)
  Siroheme biosynthesis, glutamyl-tRNA => siroheme (M00846)
  dTDP-L-Rha biosynthesis, Glc-1P => dTDP-L-Rha (M00793)
  Lipoic acid biosynthesis, plants and bacteria, octanoyl-ACP => dihydrolipoyl-E2/H (M00881)
  Pyrimidine deoxyribonucleotide biosynthesis, UDP => dTTP (M00938)
  Proline degradation, proline => glutamate (M00970)
  UDP-GlcNAc biosynthesis, prokaryotes, Fru-6P => UDP-GlcNAc (M00909)
  Ubiquinone biosynthesis, O2-independent, prokaryotes, chorismate (+ polyprenyl-PP) => ubiquinol (M00989)
  UDP-MurNAc biosynthesis, Fru-6P => UDP-MurNAc (M00995)
  PreQ1 biosynthesis, GTP => 7-Aminomethyl-7-deazaguanine (M00988)
  UDP-MurNAc biosynthesis, anhMurNAc => UDP-MurNAc (M00996)

Related pathways
  Glycolysis / Gluconeogenesis; Citrate cycle (TCA cycle); Pentose phosphate pathway; Pentose and glucuronate interconversions; Fructose and mannose metabolism; Galactose metabolism; Fatty acid biosynthesis; Fatty acid degradation; Mycolic acid biosynthesis; Ubiquinone and other terpenoid-quinone biosynthesis; Oxidative phosphorylation; Arginine biosynthesis; Purine metabolism; Pyrimidine metabolism; Alanine, aspartate and glutamate metabolism; Glycine, serine and threonine metabolism; Monobactam biosynthesis; Cysteine and methionine metabolism; Valine, leucine and isoleucine degradation; Valine, leucine and isoleucine biosynthesis; Lysine biosynthesis; Lysine degradation; Arginine and proline metabolism; Carbapenem biosynthesis; Histidine metabolism; Tyrosine metabolism; Phenylalanine metabolism; Tryptophan metabolism; Phenylalanine, tyrosine and tryptophan biosynthesis; Novobiocin biosynthesis; beta-Alanine metabolism; Taurine and hypotaurine metabolism; Selenocompound metabolism; Cyanoamino acid metabolism; D-Amino acid metabolism; Glutathione metabolism; Starch and sucrose metabolism; Amino sugar and nucleotide sugar metabolism; Streptomycin biosynthesis; Polyketide sugar unit biosynthesis; Acarbose and validamycin biosynthesis; Lipopolysaccharide biosynthesis; Biosynthesis of various nucleotide sugars; Exopolysaccharide biosynthesis; Peptidoglycan biosynthesis; Teichoic acid biosynthesis; Glycerolipid metabolism; Inositol phosphate metabolism; Glycerophospholipid metabolism; Ether lipid metabolism; alpha-Linolenic acid metabolism; Pyruvate metabolism; Chloroalkane and chloroalkene degradation; Naphthalene degradation; Aminobenzoate degradation; Glyoxylate and dicarboxylate metabolism; Propanoate metabolism; Styrene degradation; Butanoate metabolism; C5-Branched dibasic acid metabolism; One carbon pool by folate; Methane metabolism; Carbon fixation by Calvin cycle; Other carbon fixation pathways; Thiamine metabolism; Riboflavin metabolism; Vitamin B6 metabolism; Nicotinate and nicotinamide metabolism; Pantothenate and CoA biosynthesis; Biotin metabolism; Lipoic acid metabolism; Folate biosynthesis; Porphyrin metabolism; Terpenoid backbone biosynthesis; Carotenoid biosynthesis; Nitrogen metabolism; Sulfur metabolism; Biosynthesis of unsaturated fatty acids
